One subsystem of AGORA2 Escherichia coli KTE45, a genome-scale metabolic model of Escherichia coli KTE45, version 2.01: 3 reactions and 4 genes.

1. 2-Isopentenyl-diphosphate:ATP delta2-isopentenyltransferase
   ATP + Dimethylallyl diphosphate + proton <=> Isopentenyladenosine-5-triphosphate + Diphosphate  (cytosol)
   Genes: WP_000764750.1 or WGK_RS04070

2. O-Acetyl-L-serine acetate-lyase (adding N6-substituted adenine)
   O-Acetyl-L-serine + trans-Zeatin <=> Acetate + proton + Lupinate  (cytosol)
   Genes: WP_001082215.1 or WP_001109185.1

3. 2-Isopentenyl-diphosphate:ADP delta2-isopentenyltransferase
   ADP + Dimethylallyl diphosphate + proton <=> Isopnetenyladenosine-5-diphosphate + Diphosphate  (cytosol)
   Genes: WGK_RS04070 or WP_000764750.1

Genes: WP_000764750.1, WGK_RS04070, WP_001082215.1, WP_001109185.1

Subsystem: Zeatin biosynthesis